Cardiolipin Biosynthesis CL(18:0/16:0/22:6(4Z,7Z,10Z,13Z,16Z,19Z)/16:0) (SMP0027964, PW028841)

Organism: Homo sapiens
Category: Metabolic

Description
Cardiolipin (CL) is an important component of the inner mitochondrial membrane where it constitutes about 20% of the total lipid composition. It is essential for the optimal function of numerous enzymes that are involved in mitochondrial energy metabolism. (Wikipedia) Cardiolipin biosynthesis occurs mainly in the mitochondria, but there also exists an alternative synthesis route for CDP-diacylglycerol that takes place in the endoplasmic reticulum. This second route may supplement this pathway. All membrane-localized enzymes are coloured dark green in the image. First, dihydroxyacetone phosphate (or glycerone phosphate) from glycolysis is used by the cytosolic enzyme glycerol-3-phosphate dehydrogenase [NAD(+)] to synthesize sn-glycerol 3-phosphate. Second, the mitochondrial outer membrane enzyme glycerol-3-phosphate acyltransferase esterifies an acyl-group to the sn-1 position of sn-glycerol 3-phosphate to form 1-acyl-sn-glycerol 3-phosphate (lysophosphatidic acid or LPA). Third, the enzyme 1-acyl-sn-glycerol-3-phosphate acyltransferase converts LPA into phosphatidic acid (PA or 1,2-diacyl-sn-glycerol 3-phosphate) by esterifying an acyl-group to the sn-2 position of the glycerol backbone. PA is then transferred to the inner mitochondrial membrane to continue cardiolipin synthesis. Fourth, magnesium-dependent phosphatidate cytidylyltransferase catalyzes the conversion of PA into CDP-diacylglycerol. Fifth, CDP-diacylglycerol--glycerol-3-phosphate 3-phosphatidyltransferase synthesizes phosphatidylglycerophosphate (PGP). Sixth, phosphatidylglycerophosphatase and protein-tyrosine phosphatase dephosphorylates PGP to form phosphatidylglycerol (PG). Last, cardiolipin synthase catalyzes the synthesis of cardiolipin by transferring a phosphatidyl group from a second CDP-diacylglycerol to PG. It requires a divalent metal cation cofactor.

Steps
1. NADH + Dihydroxyacetone phosphate + Hydrogen Ion => NAD + Glycerol 3-phosphate; catalyst: Glycerol-3-phosphate dehydrogenase [NAD(+)], cytoplasmic (GPD1)
2. Stearoyl-CoA + Glycerol 3-phosphate => Coenzyme A + LPA(18:0/0:0); catalyst: Glycerol-3-phosphate acyltransferase 1, mitochondrial (GPAM)
3. LPA(18:0/0:0) + Palmityl-CoA => Coenzyme A + PA(18:0/16:0); catalyst: 1-acyl-sn-glycerol-3-phosphate acyltransferase epsilon (AGPAT5)
4. Cytidine triphosphate + PA(18:0/16:0) => Pyrophosphate + CDP-DG(18:0/16:0); catalyst: Phosphatidate cytidylyltransferase 2 (CDS2); EC 2.7.7.41
5. CDP-DG(18:0/16:0) + Glycerol 3-phosphate => Cytidine monophosphate + PGP(18:0/16:0); catalyst: CDP-diacylglycerol--glycerol-3-phosphate 3-phosphatidyltransferase, mitochondrial (PGS1); EC 2.7.8.5
6. Water + PGP(18:0/16:0) => PG(18:0/16:0) + Phosphate; catalyst: Phosphatidylglycerophosphatase and protein-tyrosine phosphatase 1 (PTPMT1)
7. PG(18:0/16:0) + CDP-DG(22:6(4Z,7Z,10Z,13Z,16Z,19Z)/16:0) => Cytidine monophosphate + CL(18:0/16:0/22:6(4Z,7Z,10Z,13Z,16Z,19Z)/16:0); catalyst: Cardiolipin synthase (CRLS1)

Linked pathways
Glycolysis via Dihydroxyacetone phosphate

Proteins
Phosphatidate cytidylyltransferase 2 (CDS2, O95674); Cardiolipin synthase (CRLS1, Q9UJA2); CDP-diacylglycerol--glycerol-3-phosphate 3-phosphatidyltransferase, mitochondrial (PGS1, Q32NB8); Glycerol-3-phosphate acyltransferase 1, mitochondrial (GPAM, Q9HCL2); Glycerol-3-phosphate dehydrogenase [NAD(+)], cytoplasmic (GPD1, P21695); Phosphatidylglycerophosphatase and protein-tyrosine phosphatase 1 (PTPMT1, Q8WUK0); 1-acyl-sn-glycerol-3-phosphate acyltransferase epsilon (AGPAT5, Q9NUQ2)

Metabolites
CDP-DG(18:0/16:0); CDP-DG(22:6(4Z,7Z,10Z,13Z,16Z,19Z)/16:0); CL(18:0/16:0/22:6(4Z,7Z,10Z,13Z,16Z,19Z)/16:0); Coenzyme A; Cytidine monophosphate; Cytidine triphosphate; Dihydroxyacetone phosphate; Glycerol 3-phosphate; Hydrogen Ion; LPA(18:0/0:0); NAD; NADH; PA(18:0/16:0); PG(18:0/16:0); PGP(18:0/16:0); Palmityl-CoA; Phosphate; Pyrophosphate; Stearoyl-CoA; Water

References
PMID 16678169, PMID 21173190, PMID 22409430, PMID 18238778, PMID 16460752, PMID 24549054, PMID 7772607, PMID 14702039, PMID 17974005